ec042 (PaulineGHG/aucomana): seleno-amino acid biosynthesis (plants)
Organism: an organism or community that the file does not name
3 reactions and 5 genes.

1. 5-methyltetrahydropteroyltriglutamate- homocysteine methyltransferase (RXN-12730)
   seleno-L-homocysteine + 5-methyltetrahydropteroyl tri-L-glutamate -> L-selenomethionine + tetrahydropteroyl tri-L-glutamate  (cytosol)
   Genes: EC042_4209

2. serine acetyltransferase (SERINE-O-ACETTRAN-RXN)
   L-serine + acetyl-CoA -> O-acetyl-L-serine + CoA  (cytosol)
   Genes: EC042_3917

3. cysteine synthase A (RXN-12726)
   O-acetyl-L-serine + hydrogen selenide -> L-selenocysteine + acetate + H+  (cytosol)
   Genes: (EC042_2630) or (EC042_2623) or (EC042_2718)

Genes: EC042_2630, EC042_2623, EC042_2718, EC042_4209, EC042_3917